# Cardiolipin Biosynthesis CL(12:0/12:0/17:0/20:0) (SMP0263456)

Organism: Mus musculus
Category: Metabolite Pathway / Metabolic

## Description
Cardiolipin (CL) is an important component of the inner mitochondrial membrane where it constitutes about 20% of the total lipid composition. It is essential for the optimal function of numerous enzymes that are involved in mitochondrial energy metabolism (Wikipedia). Cardiolipin biosynthesis occurs mainly in the mitochondria, but there also exists an alternative synthesis route for CDP-diacylglycerol that takes place in the endoplasmic reticulum. This second route may supplement this pathway. All membrane-localized enzymes are coloured dark green in the image. First, dihydroxyacetone phosphate (or glycerone phosphate) from glycolysis is used by the cytosolic enzyme glycerol-3-phosphate dehydrogenase [NAD(+)] to synthesize sn-glycerol 3-phosphate. Second, the mitochondrial outer membrane enzyme glycerol-3-phosphate acyltransferase esterifies an acyl-group to the sn-1 position of sn-glycerol 3-phosphate to form 1-acyl-sn-glycerol 3-phosphate (lysophosphatidic acid or LPA). Third, the enzyme 1-acyl-sn-glycerol-3-phosphate acyltransferase converts LPA into phosphatidic acid (PA or 1,2-diacyl-sn-glycerol 3-phosphate) by esterifying an acyl-group to the sn-2 position of the glycerol backbone. PA is then transferred to the inner mitochondrial membrane to continue cardiolipin synthesis. Fourth, magnesium-dependent phosphatidate cytidylyltransferase catalyzes the conversion of PA into CDP-diacylglycerol. Fifth, CDP-diacylglycerol--glycerol-3-phosphate 3-phosphatidyltransferase synthesizes phosphatidylglycerophosphate (PGP). Sixth, phosphatidylglycerophosphatase and protein-tyrosine phosphatase dephosphorylates PGP to form phosphatidylglycerol (PG). Last, cardiolipin synthase catalyzes the synthesis of cardiolipin by transferring a phosphatidyl group from a second CDP-diacylglycerol to PG. It requires a divalent metal cation cofactor.

## References
PMID 3027100, PMID 3755721, PMID 3015943, PMID 1721057, PMID 16682971, PMID 16141072